Biosynthesis of amino acids - Tenacibaculum maritimum
KEGG pathway tmar01230
Organism: Tenacibaculum maritimum (Prokaryotes > Bacteria > Bacteroidota > Tenacibaculum)
Derived from the reference map by orthology, which does not show that the pathway is active here.
Class: Pathway map

This map presents a modular architecture of the biosynthesis pathways of twenty amino acids, which may be viewed as consisting of the core part and its extensions. The core part is the KEGG module for conversion of three-carbon compounds from glyceraldehyde-3P to pyruvate, together with the pathways around serine and glycine. This KEGG module is the most conserved one in the KEGG MODULE database and is found in almost all the completely sequenced genomes. The extensions are the pathways containing the reaction modules RM001, RM033, RM032, and RM002 for biosynthesis of branched-chain amino acids (left) and basic amino acids (bottom), and the pathways for biosynthesis of histidine and aromatic amino acids (top right). It is interesting to note that the so-called essential amino acids that cannot be synthesized in human and other organisms generally appear in these extensions. Furthermore, the bottom extension of basic amino acids appears to be most divergent containing multiple pathways for lysine biosynthesis and multiple gene sets for arginine biosynthesis.

[Valine/isoleucine biosynthesis, pyruvate => valine / 2-oxobutanoate => isoleucine (module M00019, complete in this genome)]
Step 1: Pyruvate => (S)-2-Acetolactate. (S)-2-Acetolactate + CO2 <=> 2 Pyruvate (R00226, EC 2.2.1.6). Catalysed by acetolactate synthase I/II/III large subunit: ilvI (MARIT_1428); acetolactate synthase I/III small subunit: ilvH (MARIT_1429).
Step 2: (S)-2-Acetolactate <=> 3-Hydroxy-3-methyl-2-oxobutanoic acid (R05071, EC 1.1.1.86). Catalysed by ketol-acid reductoisomerase: ilvC (MARIT_1430).
Step 3: 3-Hydroxy-3-methyl-2-oxobutanoic acid => (R)-2,3-Dihydroxy-3-methylbutanoate. (R)-2,3-Dihydroxy-3-methylbutanoate + NADP+ <=> 3-Hydroxy-3-methyl-2-oxobutanoic acid + NADPH + H+ (R04440, EC 1.1.1.86). Catalysed by ketol-acid reductoisomerase: ilvC.
* Alternative to steps 2-3: (S)-2-Acetolactate => (R)-2,3-Dihydroxy-3-methylbutanoate. (R)-2,3-Dihydroxy-3-methylbutanoate + NADP+ <=> (S)-2-Acetolactate + NADPH + H+ (R04439, EC 1.1.1.86). Catalysed by ketol-acid reductoisomerase: ilvC.
Step 4: (R)-2,3-Dihydroxy-3-methylbutanoate => 3-Methyl-2-oxobutanoic acid. (R)-2,3-Dihydroxy-3-methylbutanoate <=> 3-Methyl-2-oxobutanoic acid + H2O (R04441, EC 4.2.1.9). Catalysed by dihydroxy-acid dehydratase: ilvD (MARIT_1427).
Step 5: 3-Methyl-2-oxobutanoic acid <=> L-Valine. L-Valine + 2-Oxoglutarate <=> 3-Methyl-2-oxobutanoic acid + L-Glutamate (R01214, EC 2.6.1.42). Catalysed by branched-chain amino acid aminotransferase: ilvE (MARIT_0632), MARIT_1303.
Step 6: New starting compound: 2-Oxobutanoate => (S)-2-Aceto-2-hydroxybutanoate. Pyruvate + 2-Oxobutanoate <=> (S)-2-Aceto-2-hydroxybutanoate + CO2 (R08648, EC 2.2.1.6). Catalysed by acetolactate synthase I/II/III large subunit: ilvI; acetolactate synthase I/III small subunit: ilvH.
Step 7: (S)-2-Aceto-2-hydroxybutanoate <=> (R)-3-Hydroxy-3-methyl-2-oxopentanoate (R05069, EC 1.1.1.86). Catalysed by ketol-acid reductoisomerase: ilvC.
Step 8: (R)-3-Hydroxy-3-methyl-2-oxopentanoate => (R)-2,3-Dihydroxy-3-methylpentanoate. (R)-2,3-Dihydroxy-3-methylpentanoate + NADP+ <=> (R)-3-Hydroxy-3-methyl-2-oxopentanoate + NADPH + H+ (R05068, EC 1.1.1.86). Catalysed by ketol-acid reductoisomerase: ilvC.
Step 9: (R)-2,3-Dihydroxy-3-methylpentanoate => (S)-3-Methyl-2-oxopentanoic acid. (R)-2,3-Dihydroxy-3-methylpentanoate <=> (S)-3-Methyl-2-oxopentanoic acid + H2O (R05070, EC 4.2.1.9). Catalysed by dihydroxy-acid dehydratase: ilvD.
Step 10: (S)-3-Methyl-2-oxopentanoic acid <=> L-Isoleucine. L-Isoleucine + 2-Oxoglutarate <=> (S)-3-Methyl-2-oxopentanoic acid + L-Glutamate (R02199, EC 2.6.1.42). Catalysed by branched-chain amino acid aminotransferase: ilvE, MARIT_1303.

[Lysine biosynthesis, DAP aminotransferase pathway, aspartate => lysine (module M00527, complete in this genome)]
Step 1: L-Aspartate => 4-Phospho-L-aspartate. ATP + L-Aspartate <=> ADP + 4-Phospho-L-aspartate (R00480, EC 2.7.2.4). Catalysed by aspartate kinase: MARIT_3108, lysC (MARIT_3174); bifunctional aspartokinase / homoserine dehydrogenase 1: thrA (MARIT_1352), metXL (MARIT_2601).
Step 2: 4-Phospho-L-aspartate => L-Aspartate 4-semialdehyde. L-Aspartate 4-semialdehyde + Orthophosphate + NADP+ <=> 4-Phospho-L-aspartate + NADPH + H+ (R02291, EC 1.2.1.11). Catalysed by aspartate-semialdehyde dehydrogenase: asdA (MARIT_0135).
Step 3: L-Aspartate 4-semialdehyde => (2S,4S)-4-Hydroxy-2,3,4,5-tetrahydrodipicolinate. L-Aspartate 4-semialdehyde + Pyruvate <=> (2S,4S)-4-Hydroxy-2,3,4,5-tetrahydrodipicolinate + H2O (R10147, EC 4.3.3.7). Catalysed by 4-hydroxy-tetrahydrodipicolinate synthase: dapA2 (MARIT_1872).
Step 4: (2S,4S)-4-Hydroxy-2,3,4,5-tetrahydrodipicolinate => 2,3,4,5-Tetrahydrodipicolinate. 2,3,4,5-Tetrahydrodipicolinate + NAD+ + H2O <=> (2S,4S)-4-Hydroxy-2,3,4,5-tetrahydrodipicolinate + NADH + H+ (R04198, EC 1.17.1.8). Catalysed by 4-hydroxy-tetrahydrodipicolinate reductase: dapB (MARIT_1190). Alternatively: 2,3,4,5-Tetrahydrodipicolinate + NADP+ + H2O <=> (2S,4S)-4-Hydroxy-2,3,4,5-tetrahydrodipicolinate + NADPH + H+ (R04199, EC 1.17.1.8). Catalysed by 4-hydroxy-tetrahydrodipicolinate reductase: dapB.
Step 5: 2,3,4,5-Tetrahydrodipicolinate => LL-2,6-Diaminoheptanedioate. LL-2,6-Diaminoheptanedioate + 2-Oxoglutarate <=> 2,3,4,5-Tetrahydrodipicolinate + L-Glutamate + H2O (R07613, EC 2.6.1.83). Catalysed by LL-diaminopimelate aminotransferase: dapL (MARIT_2626).
Step 6: LL-2,6-Diaminoheptanedioate <=> meso-2,6-Diaminoheptanedioate (R02735, EC 5.1.1.7). Catalysed by diaminopimelate epimerase: dapF (MARIT_1884).
Step 7: meso-2,6-Diaminoheptanedioate => L-Lysine. meso-2,6-Diaminoheptanedioate <=> L-Lysine + CO2 (R00451, EC 4.1.1.20). Catalysed by diaminopimelate decarboxylase: lysA (MARIT_1532).

[Histidine biosynthesis, PRPP => histidine (module M00026, complete in this genome)]
Step 1: 5-Phospho-alpha-D-ribose 1-diphosphate => 1-(5-Phospho-D-ribosyl)-ATP. 1-(5-Phospho-D-ribosyl)-ATP + Diphosphate <=> ATP + 5-Phospho-alpha-D-ribose 1-diphosphate (R01071, EC 2.4.2.17). Catalysed by ATP phosphoribosyltransferase: hisG (MARIT_1515).
Step 2: 1-(5-Phospho-D-ribosyl)-ATP => Phosphoribosyl-AMP. 1-(5-Phospho-D-ribosyl)-ATP + H2O <=> Phosphoribosyl-AMP + Diphosphate (R04035, EC 3.6.1.31). Catalysed by phosphoribosyl-AMP cyclohydrolase / phosphoribosyl-ATP pyrophosphohydrolase: hisI (MARIT_1522).
Step 3: Phosphoribosyl-AMP => 5-(5-Phospho-D-ribosylaminoformimino)-1-(5-phosphoribosyl)-imidazole-4-carboxamide. Phosphoribosyl-AMP + H2O <=> 5-(5-Phospho-D-ribosylaminoformimino)-1-(5-phosphoribosyl)-imidazole-4-carboxamide (R04037, EC 3.5.4.19). Catalysed by phosphoribosyl-AMP cyclohydrolase / phosphoribosyl-ATP pyrophosphohydrolase: hisI.
Step 4: 5-(5-Phospho-D-ribosylaminoformimino)-1-(5-phosphoribosyl)-imidazole-4-carboxamide <=> N-(5'-Phospho-D-1'-ribulosylformimino)-5-amino-1-(5''-phospho-D-ribosyl)-4-imidazolecarboxamide (R04640, EC 5.3.1.16). Catalysed by phosphoribosylformimino-5-aminoimidazole carboxamide ribotide isomerase: hisA (MARIT_1520).
Step 5: N-(5'-Phospho-D-1'-ribulosylformimino)-5-amino-1-(5''-phospho-D-ribosyl)-4-imidazolecarboxamide => D-erythro-1-(Imidazol-4-yl)glycerol 3-phosphate. N-(5'-Phospho-D-1'-ribulosylformimino)-5-amino-1-(5''-phospho-D-ribosyl)-4-imidazolecarboxamide + L-Glutamine <=> D-erythro-1-(Imidazol-4-yl)glycerol 3-phosphate + 1-(5'-Phosphoribosyl)-5-amino-4-imidazolecarboxamide + L-Glutamate (R04558, EC 4.3.2.10). Catalysed by imidazole glycerol-phosphate synthase subunit HisF: hisF (MARIT_1521); imidazole glycerol-phosphate synthase subunit HisH: hisH (MARIT_1519).
Step 6: D-erythro-1-(Imidazol-4-yl)glycerol 3-phosphate => 3-(Imidazol-4-yl)-2-oxopropyl phosphate. D-erythro-1-(Imidazol-4-yl)glycerol 3-phosphate <=> 3-(Imidazol-4-yl)-2-oxopropyl phosphate + H2O (R03457, EC 4.2.1.19). Catalysed by imidazoleglycerol-phosphate dehydratase / histidinol-phosphatase: hisB (MARIT_1518).
Step 7: 3-(Imidazol-4-yl)-2-oxopropyl phosphate => L-Histidinol phosphate. L-Histidinol phosphate + 2-Oxoglutarate <=> 3-(Imidazol-4-yl)-2-oxopropyl phosphate + L-Glutamate (R03243, EC 2.6.1.9). Catalysed by histidinol-phosphate aminotransferase: hisC (MARIT_1517).
Step 8: L-Histidinol phosphate => L-Histidinol. L-Histidinol phosphate + H2O <=> L-Histidinol + Orthophosphate (R03013, EC 3.1.3.15). Catalysed by imidazoleglycerol-phosphate dehydratase / histidinol-phosphatase: hisB.
Step 9: L-Histidinol => L-Histidinal. L-Histidinol + NAD+ <=> L-Histidinal + NADH + H+ (R03012, EC 1.1.1.23). Catalysed by histidinol dehydrogenase: hisD (MARIT_1516).
Step 10: L-Histidinal => L-Histidine. L-Histidinal + H2O + NAD+ <=> L-Histidine + NADH + H+ (R01163, EC 1.1.1.23). Catalysed by histidinol dehydrogenase: hisD.

[Tryptophan biosynthesis, chorismate => tryptophan (module M00023, complete in this genome)]
Step 1: Chorismate => Anthranilate. Chorismate + Ammonia <=> Anthranilate + Pyruvate + H2O (R00985, EC 4.1.3.27). Catalysed by anthranilate synthase component I: trpE (MARIT_2516); anthranilate synthase component II: pabA (MARIT_2515). Alternatively: Chorismate + L-Glutamine <=> Anthranilate + Pyruvate + L-Glutamate (R00986, EC 4.1.3.27). Catalysed by anthranilate synthase component I: trpE; anthranilate synthase component II: pabA.
Step 2: Anthranilate => N-(5-Phospho-D-ribosyl)anthranilate. N-(5-Phospho-D-ribosyl)anthranilate + Diphosphate <=> Anthranilate + 5-Phospho-alpha-D-ribose 1-diphosphate (R01073, EC 2.4.2.18). Catalysed by anthranilate phosphoribosyltransferase: trpD (MARIT_2514).
Step 3: N-(5-Phospho-D-ribosyl)anthranilate <=> 1-(2-Carboxyphenylamino)-1-deoxy-D-ribulose 5-phosphate (R03509, EC 5.3.1.24). Catalysed by phosphoribosylanthranilate isomerase: trpF (MARIT_2512).
Step 4: 1-(2-Carboxyphenylamino)-1-deoxy-D-ribulose 5-phosphate => Indoleglycerol phosphate. 1-(2-Carboxyphenylamino)-1-deoxy-D-ribulose 5-phosphate <=> Indoleglycerol phosphate + CO2 + H2O (R03508, EC 4.1.1.48). Catalysed by indole-3-glycerol phosphate synthase: trpC (MARIT_2513).
Step 5: Indoleglycerol phosphate => L-Tryptophan. L-Serine + Indoleglycerol phosphate <=> L-Tryptophan + D-Glyceraldehyde 3-phosphate + H2O (R02722, EC 4.2.1.20). Catalysed by tryptophan synthase alpha chain: trpA (MARIT_2510); tryptophan synthase beta chain: trpB (MARIT_2511).

[Glycolysis, core module involving three-carbon compounds (module M00002, complete in this genome)]
Step 1: Glycerone phosphate <=> D-Glyceraldehyde 3-phosphate. D-Glyceraldehyde 3-phosphate <=> Glycerone phosphate (R01015, EC 5.3.1.1). Catalysed by triosephosphate isomerase (TIM): tpiA (MARIT_2484).
Step 2: D-Glyceraldehyde 3-phosphate <=> 3-Phospho-D-glyceroyl phosphate. D-Glyceraldehyde 3-phosphate + Orthophosphate + NAD+ <=> 3-Phospho-D-glyceroyl phosphate + NADH + H+ (R01061, EC 1.2.1.12). Catalysed by glyceraldehyde 3-phosphate dehydrogenase (phosphorylating): gapA (MARIT_1242), gapA2 (MARIT_1882).
Step 3: 3-Phospho-D-glyceroyl phosphate <=> 3-Phospho-D-glycerate. ATP + 3-Phospho-D-glycerate <=> ADP + 3-Phospho-D-glyceroyl phosphate (R01512, EC 2.7.2.3). Catalysed by phosphoglycerate kinase: pgk (MARIT_3100).
Step 4: 3-Phospho-D-glycerate <=> 2-Phospho-D-glycerate. 2-Phospho-D-glycerate <=> 3-Phospho-D-glycerate (R01518, EC 5.4.2.12). Catalysed by 2,3-bisphosphoglycerate-independent phosphoglycerate mutase: gpmI (MARIT_0409).
Step 5: 2-Phospho-D-glycerate <=> Phosphoenolpyruvate. 2-Phospho-D-glycerate <=> Phosphoenolpyruvate + H2O (R00658, EC 4.2.1.11). Catalysed by enolase 1/2/3: eno (MARIT_2337).
Step 6: Phosphoenolpyruvate => Pyruvate. ATP + Pyruvate <=> ADP + Phosphoenolpyruvate (R00200, EC 2.7.1.40). Catalysed by pyruvate kinase: pykA (MARIT_0338).

[Threonine biosynthesis, aspartate => homoserine => threonine (module M00018, complete in this genome)]
Step 1: L-Aspartate => 4-Phospho-L-aspartate. Reaction R00480 (MARIT_3108, lysC, thrA, metXL), as in step 1 of module M00527.
Step 2: 4-Phospho-L-aspartate => L-Aspartate 4-semialdehyde. Reaction R02291 (asdA), as in step 2 of module M00527.
Step 3: L-Aspartate 4-semialdehyde => L-Homoserine. L-Homoserine + NAD+ <=> L-Aspartate 4-semialdehyde + NADH + H+ (R01773, EC 1.1.1.3). Catalysed by bifunctional aspartokinase / homoserine dehydrogenase 1: thrA, metXL. Alternatively: L-Homoserine + NADP+ <=> L-Aspartate 4-semialdehyde + NADPH + H+ (R01775, EC 1.1.1.3). Catalysed by bifunctional aspartokinase / homoserine dehydrogenase 1: thrA, metXL.
Step 4: L-Homoserine => O-Phospho-L-homoserine. ATP + L-Homoserine <=> ADP + O-Phospho-L-homoserine (R01771, EC 2.7.1.39). Catalysed by homoserine kinase: thrB (MARIT_1351).
Step 5: O-Phospho-L-homoserine => L-Threonine. O-Phospho-L-homoserine + H2O <=> L-Threonine + Orthophosphate (R01466, EC 4.2.3.1). Catalysed by threonine synthase: thrC (MARIT_1350).

[Pentose phosphate pathway, non-oxidative phase, fructose-6P => ribose-5P (module M00007, complete in this genome)]
Step 1: D-Fructose 6-phosphate + D-Glyceraldehyde 3-phosphate <=> D-Erythrose 4-phosphate + D-Xylulose 5-phosphate (R01067, EC 2.2.1.1). Catalysed by transketolase: tkt (MARIT_1538), tkt' (MARIT_1565).
Step 2: D-Erythrose 4-phosphate + D-Fructose 6-phosphate <=> Sedoheptulose 7-phosphate + D-Glyceraldehyde 3-phosphate. Sedoheptulose 7-phosphate + D-Glyceraldehyde 3-phosphate <=> D-Erythrose 4-phosphate + D-Fructose 6-phosphate (R08575, EC 2.2.1.2). Catalysed by transaldolase: tal (MARIT_2321).
Step 3: Sedoheptulose 7-phosphate + D-Glyceraldehyde 3-phosphate <=> D-Ribose 5-phosphate + D-Xylulose 5-phosphate (R01641, EC 2.2.1.1). Catalysed by transketolase: tkt, tkt'.
Step 4: D-Xylulose 5-phosphate <=> D-Ribulose 5-phosphate. D-Ribulose 5-phosphate <=> D-Xylulose 5-phosphate (R01529, EC 5.1.3.1). Catalysed by ribulose-phosphate 3-epimerase: rpe (MARIT_0574).
Step 5: D-Ribulose 5-phosphate <=> D-Ribose 5-phosphate. D-Ribose 5-phosphate <=> D-Ribulose 5-phosphate (R01056, EC 5.3.1.6). Catalysed by ribose 5-phosphate isomerase B: rpiB (MARIT_3182).

[Citrate cycle, first carbon oxidation, oxaloacetate => 2-oxoglutarate (module M00010, complete in this genome)]
Step 1: Oxaloacetate + Acetyl-CoA => Citrate. Citrate + CoA <=> Acetyl-CoA + H2O + Oxaloacetate (R00351, EC 2.3.3.1). Catalysed by citrate synthase: gltA (MARIT_2336).
Step 2: Citrate => Isocitrate. Citrate <=> cis-Aconitate + H2O (R01325, EC 4.2.1.3). Catalysed by aconitate hydratase 2 / 2-methylisocitrate dehydratase: acnB (MARIT_1332). Then: Isocitrate <=> cis-Aconitate + H2O (R01900, EC 4.2.1.3). Catalysed by aconitate hydratase 2 / 2-methylisocitrate dehydratase: acnB. Alternatively: Citrate <=> Isocitrate (R01324, EC 4.2.1.3). Catalysed by aconitate hydratase 2 / 2-methylisocitrate dehydratase: acnB.
Step 3: Isocitrate => 2-Oxoglutarate. Isocitrate + NADP+ <=> Oxalosuccinate + NADPH + H+ (R01899, EC 1.1.1.42). Catalysed by isocitrate dehydrogenase: icd (MARIT_2139). Then: Oxalosuccinate <=> 2-Oxoglutarate + CO2 (R00268, EC 1.1.1.42). Catalysed by isocitrate dehydrogenase: icd. Alternatively: Isocitrate + NADP+ <=> 2-Oxoglutarate + CO2 + NADPH + H+ (R00267, EC 1.1.1.42). Catalysed by isocitrate dehydrogenase: icd.

[Lysine biosynthesis, succinyl-DAP pathway, aspartate => lysine (module M00016, partly present)]
Step 1: L-Aspartate => 4-Phospho-L-aspartate. Reaction R00480 (MARIT_3108, lysC, thrA, metXL), as in step 1 of module M00527.
Step 2: 4-Phospho-L-aspartate => L-Aspartate 4-semialdehyde. Reaction R02291 (asdA), as in step 2 of module M00527.
Step 3: L-Aspartate 4-semialdehyde => (2S,4S)-4-Hydroxy-2,3,4,5-tetrahydrodipicolinate. Reaction R10147 (dapA2), as in step 3 of module M00527.
Step 4: (2S,4S)-4-Hydroxy-2,3,4,5-tetrahydrodipicolinate => 2,3,4,5-Tetrahydrodipicolinate. Reaction R04198 (dapB), as in step 4 of module M00527. Alternatively: Reaction R04199 (dapB), as in step 4 of module M00527.
Step 5: 2,3,4,5-Tetrahydrodipicolinate => N-Succinyl-2-L-amino-6-oxoheptanedioate. Succinyl-CoA + 2,3,4,5-Tetrahydrodipicolinate + H2O <=> CoA + N-Succinyl-2-L-amino-6-oxoheptanedioate (R04365, EC 2.3.1.117). Catalysed by 2,3,4,5-tetrahydropyridine-2,6-dicarboxylate N-succinyltransferase: dapD (MARIT_1551).
Step 6: N-Succinyl-2-L-amino-6-oxoheptanedioate => N-Succinyl-LL-2,6-diaminoheptanedioate. N-Succinyl-LL-2,6-diaminoheptanedioate + 2-Oxoglutarate <=> N-Succinyl-2-L-amino-6-oxoheptanedioate + L-Glutamate (R04475, EC 2.6.1.17). Catalysed by acetylornithine/N-succinyldiaminopimelate aminotransferase: argD1 (MARIT_0479), argD2 (MARIT_1329).
Step 7: N-Succinyl-LL-2,6-diaminoheptanedioate => LL-2,6-Diaminoheptanedioate. Reaction R02734. No gene is listed for this step.
Step 8: LL-2,6-Diaminoheptanedioate => meso-2,6-Diaminoheptanedioate. Reaction R02735 (dapF), as in step 6 of module M00527.
Step 9: meso-2,6-Diaminoheptanedioate => L-Lysine. Reaction R00451 (lysA), as in step 7 of module M00527.

[Methionine biosynthesis, aspartate => homoserine => methionine (module M00017, partly present)]
Step 1: L-Aspartate => 4-Phospho-L-aspartate. Reaction R00480 (MARIT_3108, lysC, thrA, metXL), as in step 1 of module M00527.
Step 2: 4-Phospho-L-aspartate => L-Aspartate 4-semialdehyde. Reaction R02291 (asdA), as in step 2 of module M00527.
Step 3: L-Aspartate 4-semialdehyde => L-Homoserine. Reaction R01773 (thrA, metXL), as in step 3 of module M00018. Alternatively: Reaction R01775 (thrA, metXL), as in step 3 of module M00018.
Step 4: L-Homoserine => O-Succinyl-L-homoserine. Reaction R01777. No gene is listed for this step.
Step 5: O-Succinyl-L-homoserine => L-Cystathionine. Reaction R03260. No gene is listed for this step.
Step 6: From the product of step 3: L-Homoserine => O-Phospho-L-homoserine. Reaction R01771 (thrB), as in step 4 of module M00018.
Step 7: O-Phospho-L-homoserine => L-Cystathionine. Reaction R13363. No gene is listed for this step.
Step 8: L-Cystathionine => L-Homocysteine. Reaction R01286. No gene is listed for this step.
Step 9: L-Homocysteine => L-Methionine. 5-Methyltetrahydrofolate + L-Homocysteine <=> Tetrahydrofolate + L-Methionine (R00946, EC 2.1.1.13). Catalysed by 5-methyltetrahydrofolate--homocysteine methyltransferase: metHa (MARIT_2616), metHb (MARIT_2617). Alternatively: 5-Methyltetrahydropteroyltri-L-glutamate + L-Homocysteine <=> Tetrahydropteroyltri-L-glutamate + L-Methionine (R04405, EC 2.1.1.14). Catalysed by 5-methyltetrahydropteroyltriglutamate--homocysteine methyltransferase: metE (MARIT_2212).

[Arginine biosynthesis, glutamate => acetylcitrulline => arginine (module M00845, partly present)]
Step 1: L-Glutamate => N-Acetyl-L-glutamate. Reaction R00259. No gene is listed for this step.
Step 2: N-Acetyl-L-glutamate => N-Acetyl-L-glutamate 5-phosphate. ATP + N-Acetyl-L-glutamate <=> ADP + N-Acetyl-L-glutamate 5-phosphate (R02649, EC 2.7.2.8). Catalysed by acetylglutamate kinase: argB (MARIT_0481).
Step 3: N-Acetyl-L-glutamate 5-phosphate => N-Acetyl-L-glutamate 5-semialdehyde. N-Acetyl-L-glutamate 5-semialdehyde + Orthophosphate + NADP+ <=> N-Acetyl-L-glutamate 5-phosphate + NADPH + H+ (R03443, EC 1.2.1.38). Catalysed by N-acetyl-gamma-glutamyl-phosphate reductase: argC (MARIT_0477).
Step 4: N-Acetyl-L-glutamate 5-semialdehyde => N-Acetylornithine. N-Acetylornithine + 2-Oxoglutarate <=> N-Acetyl-L-glutamate 5-semialdehyde + L-Glutamate (R02283, EC 2.6.1.11). Catalysed by acetylornithine/N-succinyldiaminopimelate aminotransferase: argD1, argD2.
Step 5: N-Acetylornithine + Carbamoyl phosphate => N-Acetyl-L-citrulline. Reaction R07245. No gene is listed for this step.
Step 6: N-Acetyl-L-citrulline => L-Citrulline. N-Acetyl-L-citrulline + H2O <=> Acetate + L-Citrulline (R09107, EC 3.5.1.16). Catalysed by acetylornithine deacetylase: argE (MARIT_0482).
Step 7: L-Citrulline + L-Aspartate => N-(L-Arginino)succinate. ATP + L-Citrulline + L-Aspartate <=> AMP + Diphosphate + N-(L-Arginino)succinate (R01954, EC 6.3.4.5). Catalysed by argininosuccinate synthase: argG (MARIT_0476).
Step 8: N-(L-Arginino)succinate => L-Arginine + Fumarate. N-(L-Arginino)succinate <=> Fumarate + L-Arginine (R01086, EC 4.3.2.1). Catalysed by argininosuccinate lyase: argH (MARIT_0483).

[Shikimate pathway, phosphoenolpyruvate + erythrose-4P => chorismate (module M00022, partly present)]
Step 1: Phosphoenolpyruvate + D-Erythrose 4-phosphate => 2-Dehydro-3-deoxy-D-arabino-heptonate 7-phosphate. Reaction R01826. No gene is listed for this step.
Step 2: 2-Dehydro-3-deoxy-D-arabino-heptonate 7-phosphate => 3-Dehydroquinate. 2-Dehydro-3-deoxy-D-arabino-heptonate 7-phosphate <=> 3-Dehydroquinate + Orthophosphate (R03083, EC 4.2.3.4). Catalysed by 3-dehydroquinate synthase: aroB (MARIT_1524).
Step 3: 3-Dehydroquinate => 3-Dehydroshikimate. 3-Dehydroquinate <=> 3-Dehydroshikimate + H2O (R03084, EC 4.2.1.10). Catalysed by 3-dehydroquinate dehydratase II: aroQ (MARIT_1486).
Step 4: 3-Dehydroshikimate => Shikimate. Reaction R02413. No gene is listed for this step.
Step 5: Shikimate => Shikimate 3-phosphate. ATP + Shikimate <=> ADP + Shikimate 3-phosphate (R02412, EC 2.7.1.71). Catalysed by shikimate kinase: aroK (MARIT_1753).
Step 6: Shikimate 3-phosphate => 5-O-(1-Carboxyvinyl)-3-phosphoshikimate. Phosphoenolpyruvate + Shikimate 3-phosphate <=> Orthophosphate + 5-O-(1-Carboxyvinyl)-3-phosphoshikimate (R03460, EC 2.5.1.19). Catalysed by 3-phosphoshikimate 1-carboxyvinyltransferase: aroA (MARIT_0737).
Step 7: 5-O-(1-Carboxyvinyl)-3-phosphoshikimate => Chorismate. 5-O-(1-Carboxyvinyl)-3-phosphoshikimate <=> Chorismate + Orthophosphate (R01714, EC 4.2.3.5). Catalysed by chorismate synthase: aroC (MARIT_2046).

[Phenylalanine biosynthesis, chorismate => phenylpyruvate => phenylalanine (module M00024, partly present)]
Step 1: Chorismate <=> Prephenate (R01715, EC 5.4.99.5). Catalysed by chorismate mutase: aroGH (MARIT_2628).
Step 2: Prephenate => Phenylpyruvate. Prephenate <=> Phenylpyruvate + H2O + CO2 (R01373, EC 4.2.1.51). Catalysed by prephenate dehydratase: pheA (MARIT_2625).
Step 3: Phenylpyruvate => L-Phenylalanine. L-Phenylalanine + 2-Oxoglutarate <=> Phenylpyruvate + L-Glutamate (R00694, EC 2.6.1.1, 2.6.1.9). Catalysed by aspartate aminotransferase: MARIT_1675, aspC (MARIT_2782); histidinol-phosphate aminotransferase: hisC.

[Tyrosine biosynthesis, chorismate => HPP => tyrosine (module M00025, partly present)]
Step 1: Chorismate => Prephenate. Reaction R01715 (aroGH), as in step 1 of module M00024.
Step 2: Prephenate => 3-(4-Hydroxyphenyl)pyruvate. Prephenate + NAD+ <=> 3-(4-Hydroxyphenyl)pyruvate + CO2 + NADH + H+ (R01728, EC 1.3.1.12). Catalysed by prephenate dehydrogenase: tyrA (MARIT_2627).
Step 3: 3-(4-Hydroxyphenyl)pyruvate => L-Tyrosine. L-Tyrosine + 2-Oxoglutarate <=> 3-(4-Hydroxyphenyl)pyruvate + L-Glutamate (R00734, EC 2.6.1.1, 2.6.1.9). Catalysed by aspartate aminotransferase: MARIT_1675, aspC; histidinol-phosphate aminotransferase: hisC.

[Isoleucine biosynthesis, pyruvate => 2-oxobutanoate (module M00535, partly present)]
Step 1: Pyruvate => (R)-2-Methylmalate. Reaction R07399. No gene is listed for this step.
Step 2: (R)-2-Methylmalate => 2-Methylmaleate. (R)-2-Methylmalate <=> 2-Methylmaleate + H2O (R03896, EC 4.2.1.35). Catalysed by 3-isopropylmalate/(R)-2-methylmalate dehydratase large subunit: leuC (MARIT_1918); 3-isopropylmalate/(R)-2-methylmalate dehydratase small subunit: leuD (MARIT_1917).
Step 3: 2-Methylmaleate => D-erythro-3-Methylmalate. 2-Methylmaleate + H2O <=> D-erythro-3-Methylmalate (R03898, EC 4.2.1.35). Catalysed by 3-isopropylmalate/(R)-2-methylmalate dehydratase large subunit: leuC; 3-isopropylmalate/(R)-2-methylmalate dehydratase small subunit: leuD.
Step 4: D-erythro-3-Methylmalate => 2-Oxobutanoate. 2-Oxobutanoate + CO2 + NADH + H+ <=> D-erythro-3-Methylmalate + NAD+ (R00994, EC 1.1.1.85). Catalysed by 3-isopropylmalate dehydrogenase: leuB (MARIT_1916).

[Serine biosynthesis, glycerate-3P => serine (module M00020, partly present)]
Step 1: 3-Phospho-D-glycerate <=> 3-Phosphonooxypyruvate. 3-Phospho-D-glycerate + NAD+ <=> 3-Phosphonooxypyruvate + NADH + H+ (R01513, EC 1.1.1.95). Catalysed by D-3-phosphoglycerate dehydrogenase / 2-oxoglutarate reductase: serBA (MARIT_1039), serA2 (MARIT_1453), serA3 (MARIT_3086).
Step 2: 3-Phosphonooxypyruvate <=> O-Phospho-L-serine. O-Phospho-L-serine + 2-Oxoglutarate <=> 3-Phosphonooxypyruvate + L-Glutamate (R04173, EC 2.6.1.52). Catalysed by phosphoserine aminotransferase: serC (MARIT_1454).
Step 3: O-Phospho-L-serine => L-Serine. Reaction R00582. No gene is listed for this step.

[Formaldehyde assimilation, ribulose monophosphate pathway (module M00345, partly present)]
Step 1: D-Ribulose 5-phosphate + Formaldehyde <=> D-arabino-Hex-3-ulose 6-phosphate. Reaction R05338. No gene is listed for this step.
Step 2: D-arabino-Hex-3-ulose 6-phosphate <=> D-Fructose 6-phosphate. Reaction R05339. No gene is listed for this step.
Step 3: D-Fructose 6-phosphate <=> D-Fructose 1,6-bisphosphate. ATP + D-Fructose 6-phosphate <=> ADP + D-Fructose 1,6-bisphosphate (R00756, EC 2.7.1.11). Catalysed by 6-phosphofructokinase 1: pfkA (MARIT_1241).
Step 4: D-Fructose 1,6-bisphosphate <=> D-Glyceraldehyde 3-phosphate. D-Fructose 1,6-bisphosphate <=> Glycerone phosphate + D-Glyceraldehyde 3-phosphate (R01068, EC 4.1.2.13). Catalysed by fructose-bisphosphate aldolase, class II: fbaA (MARIT_2642).

[Further reactions]
* L-Threonine => 2-Oxobutanoate. L-Threonine <=> 2-Oxobutanoate + Ammonia (R00996, EC 4.3.1.19). Catalysed by threonine dehydratase: ilvA (MARIT_1431).
* L-Methionine => S-Adenosyl-L-methionine. Orthophosphate + Diphosphate + S-Adenosyl-L-methionine <=> ATP + L-Methionine + H2O (R00177, EC 2.5.1.6). Catalysed by S-adenosylmethionine synthetase: metK (MARIT_2599).
* N-Acetylornithine => L-Ornithine. N-Acetylornithine + H2O <=> Acetate + L-Ornithine (R00669, EC 3.5.1.16). Catalysed by acetylornithine deacetylase: argE.
* L-Arginine => L-Ornithine + Urea. L-Arginine + H2O <=> L-Ornithine + Urea (R00551, EC 3.5.3.1). Catalysed by arginase: argI (MARIT_2335).
* (S)-1-Pyrroline-5-carboxylate => L-Proline. L-Proline + NADP+ <=> (S)-1-Pyrroline-5-carboxylate + NADPH + H+ (R01251, EC 1.5.1.2). Catalysed by pyrroline-5-carboxylate reductase: proC (MARIT_0478).
* L-Arogenate => L-Phenylalanine. L-Arogenate <=> L-Phenylalanine + H2O + CO2 (R00691, EC 4.2.1.51). Catalysed by prephenate dehydratase: pheA.
* L-Serine => O-Acetyl-L-serine. L-Serine + Acetyl-CoA <=> O-Acetyl-L-serine + CoA (R00586, EC 2.3.1.30). Catalysed by serine O-acetyltransferase: cysE (MARIT_2614).
* L-Serine + L-Homocysteine => L-Cystathionine. L-Serine + L-Homocysteine <=> L-Cystathionine + H2O (R01290, EC 4.2.1.22). Catalysed by cystathionine beta-synthase: MARIT_1683, cysK (MARIT_1686).
* D-Ribose 5-phosphate => 5-Phospho-alpha-D-ribose 1-diphosphate. ATP + D-Ribose 5-phosphate <=> AMP + 5-Phospho-alpha-D-ribose 1-diphosphate (R01049, EC 2.7.6.1). Catalysed by ribose-phosphate pyrophosphokinase: prsA (MARIT_0073), MARIT_0877.
* Pyruvate => Oxaloacetate. ATP + Pyruvate + HCO3- <=> ADP + Orthophosphate + Oxaloacetate (R00344, EC 6.4.1.1). Catalysed by pyruvate carboxylase: pycA (MARIT_1970).
* 3-Methyl-2-oxobutanoic acid => alpha-Isopropylmalate. alpha-Isopropylmalate + CoA <=> Acetyl-CoA + 3-Methyl-2-oxobutanoic acid + H2O (R01213, EC 2.3.3.13). Catalysed by 2-isopropylmalate synthase: leuA (MARIT_1919).
* alpha-Isopropylmalate => (2R,3S)-3-Isopropylmalate. (2R,3S)-3-Isopropylmalate <=> alpha-Isopropylmalate (R10170, EC 4.2.1.33). Catalysed by 3-isopropylmalate/(R)-2-methylmalate dehydratase large subunit: leuC; 3-isopropylmalate/(R)-2-methylmalate dehydratase small subunit: leuD.
* (2R,3S)-3-Isopropylmalate => 4-Methyl-2-oxopentanoate. (2R,3S)-3-Isopropylmalate + NAD+ <=> 4-Methyl-2-oxopentanoate + CO2 + NADH + H+ (R10052, EC 1.1.1.85). Catalysed by 3-isopropylmalate dehydrogenase: leuB.
* L-Aspartate <=> Oxaloacetate. L-Aspartate + 2-Oxoglutarate <=> Oxaloacetate + L-Glutamate (R00355, EC 2.6.1.1). Catalysed by aspartate aminotransferase: MARIT_1675, aspC.
* L-Aspartate => L-Asparagine. ATP + L-Aspartate + L-Glutamine + H2O <=> AMP + Diphosphate + L-Asparagine + L-Glutamate (R00578, EC 6.3.5.4). Catalysed by asparagine synthase (glutamine-hydrolysing): asnB (MARIT_2517).
* L-Glutamate => L-Glutamine. ATP + L-Glutamate + Ammonia <=> ADP + Orthophosphate + L-Glutamine (R00253, EC 6.3.1.2). Catalysed by glutamine synthetase: glnA (MARIT_2467), glnII (MARIT_2468).
* L-Glutamine => L-Glutamate. 2 L-Glutamate + NADP+ <=> L-Glutamine + 2-Oxoglutarate + NADPH + H+ (R00114, EC 1.4.1.13). Catalysed by glutamate synthase (NADPH) large chain: gltB (MARIT_2549); glutamate synthase (NADPH) small chain: gltD (MARIT_2550).
* L-Threonine <=> Glycine. L-Threonine <=> Glycine + Acetaldehyde (R00751, EC 4.1.2.48). Catalysed by threonine aldolase: ltaA (MARIT_1859).
* Glycine <=> L-Serine. 5,10-Methylenetetrahydrofolate + Glycine + H2O <=> Tetrahydrofolate + L-Serine (R00945, EC 2.1.2.1). Catalysed by glycine hydroxymethyltransferase: glyA (MARIT_1576).
* L-Serine => Pyruvate. L-Serine <=> Pyruvate + Ammonia (R00220, EC 4.3.1.17, 4.3.1.19). Catalysed by L-serine dehydratase: sdaA (MARIT_1238); threonine dehydratase: ilvA.
* (S)-1-Pyrroline-5-carboxylate => L-Proline. L-Proline + NAD+ <=> (S)-1-Pyrroline-5-carboxylate + NADH + H+ (R01248, EC 1.5.1.2). Catalysed by pyrroline-5-carboxylate reductase: proC.
* L-Phenylalanine => L-Tyrosine. Tetrahydrobiopterin + L-Phenylalanine + Oxygen <=> Dihydrobiopterin + L-Tyrosine + H2O (R01795, EC 1.14.16.1). Catalysed by phenylalanine-4-hydroxylase: phhA (MARIT_0418).
* O-Acetyl-L-serine => S-Sulfo-L-cysteine. O-Acetyl-L-serine + Thiosulfate <=> S-Sulfo-L-cysteine + Acetate (R03132, EC 2.5.1.144). Catalysed by S-sulfo-L-cysteine synthase (O-acetyl-L-serine-dependent): cysM (MARIT_2615).
* L-Histidinol => L-Histidine. L-Histidinol + 2 NAD+ + H2O <=> L-Histidine + 2 NADH + 2 H+ (R01158, EC 1.1.1.23). Catalysed by histidinol dehydrogenase: hisD.
* L-Leucine <=> 4-Methyl-2-oxopentanoate. L-Leucine + 2-Oxoglutarate <=> 4-Methyl-2-oxopentanoate + L-Glutamate (R01090, EC 2.6.1.42). Catalysed by branched-chain amino acid aminotransferase: ilvE, MARIT_1303.

[Modules complete in this genome]
* Lysine biosynthesis, DAP aminotransferase pathway, aspartate => lysine (M00527)
* Valine/isoleucine biosynthesis, pyruvate => valine / 2-oxobutanoate => isoleucine (M00019)
* Tryptophan biosynthesis, chorismate => tryptophan (M00023)
* Histidine biosynthesis, PRPP => histidine (M00026)
* Citrate cycle, first carbon oxidation, oxaloacetate => 2-oxoglutarate (M00010)
* Glycolysis, core module involving three-carbon compounds (M00002)
* PRPP biosynthesis, ribose-5P => PRPP (M00005)
* Pentose phosphate pathway, non-oxidative phase, fructose-6P => ribose-5P (M00007)
* Threonine biosynthesis, aspartate => homoserine => threonine (M00018)
* Isoleucine biosynthesis, threonine => 2-oxobutanoate => isoleucine (M00570)
* Leucine biosynthesis, 2-oxoisovalerate => 2-oxoisocaproate (M00432)
